SRR9275463.asm1 (Gibbons-Lab/2021_microbiome_course_data): Pyruvate metabolism
Organism: an organism or community that the file does not name
14 reactions and 14 genes.
The model file names no subsystems; reactions are grouped by the subsystem or pathway that their identifiers have in BiGG, VMH, KEGG or MetaCyc, so a group may be only a fragment of its pathway.

1. Acetate kinase, EC 2.7.2.1, 2.7.2.15
   Acetate + ATP <-> Acetyl phosphate + ADP  (cytosol)
   Genes: k141_19_14 or k141_42_125
   Rhea 11352, 11353; KEGG R00315; MetaNetX MNXR95269

2. Phosphotransacetylase, EC 2.3.1.8
   Acetyl-CoA + Phosphate <-> Acetyl phosphate + Coenzyme A  (cytosol)
   Genes: k141_19_13
   Rhea 19521, 19522; KEGG R00230; MetaNetX MNXR103319

3. Alcohol dehydrogenase (L-lactaldehyde), EC 1.1.1.21, 1.1.1.6, 1.1.1.78
   L-Lactaldehyde + Nicotinamide adenine dinucleotide <-> H+ + Methylglyoxal + Nicotinamide adenine dinucleotide - reduced  (cytosol)
   Genes: k141_42_133 or k141_54_190
   KEGG R02531, R10715; MetaNetX MNXR95715

4. PANO
   H2O + Methylglyoxal + Nicotinamide adenine dinucleotide -> 2 H+ + Nicotinamide adenine dinucleotide - reduced + Pyruvate  (cytosol)
   Genes: k141_42_145

5. D3AIBT
   D-3-Amino-isobutanoate + Pyruvate <-> 2-Methyl-3-oxopropanoate + L-Alanine  (cytosol)

6. Pyruvate formate lyase, EC 2.3.1.54
   Coenzyme A + Pyruvate -> Acetyl-CoA + Formate  (cytosol)
   Genes: k141_29_13 or (k141_29_13 and k141_29_14)
   Rhea 11844, 11845; KEGG R00212; MetaNetX MNXR102514

7. Acetaldehyde dehydrogenase (acetylating), EC 1.2.1.10
   Acetaldehyde + Coenzyme A + Nicotinamide adenine dinucleotide <-> Acetyl-CoA + H+ + Nicotinamide adenine dinucleotide - reduced  (cytosol)
   Genes: k141_53_24
   Rhea 23288, 23289; KEGG R00228; MetaNetX MNXR95210

8. Pyruvate flavodoxin oxidoreductase, EC 1.2.7.-, 1.2.7.1
   Coenzyme A + Flavodoxin (oxidized) - obsolete + H+ + Pyruvate -> Acetyl-CoA + CO2 + Flavodoxin (reduced) - obsolete  (cytosol)
   KEGG R10866; MetaNetX MNXR102515

9. Aldose reductase (acetol)
   Acetol cytosol + H+ + Nicotinamide adenine dinucleotide phosphate - reduced -> (S)-Propane-1,2-diol + Nicotinamide adenine dinucleotide phosphate  (cytosol)
   Genes: k141_2_1 or k141_53_24
   MetaNetX MNXR95789

10. D-Lactaldehyde NAD+ oxidoreductase (glutathione-formylating)
   Reduced glutathione + D-Lactaldehyde + Nicotinamide adenine dinucleotide <-> H+ + (R)-S-Lactoylglutathione + Nicotinamide adenine dinucleotide - reduced  (cytosol)
   Genes: k141_54_190
   KEGG R03082; MetaNetX MNXR101009

11. Lactate racemase, EC 5.1.2.1
   L-Lactate <-> D-Lactate  (cytosol)
   Genes: k141_2_17
   Rhea 10960, 10961; KEGG R01450; MetaNetX MNXR101281

12. Sodium transport out via ABC system, EC 3.6.3.15, 3.6.3.7
   ATP [cytosol] + H2O [cytosol] + Sodium [cytosol] -> ADP [cytosol] + H+ [cytosol] + Sodium [extracellular space] + Phosphate [cytosol]
   Genes: k141_71_29
   Rhea 14633, 14634; MetaNetX MNXR101802

13. Alcohol dehydrogenase  reverse rxn  acetaldehyde   ethanol, EC 1.1.1.1, 1.1.1.71
   Acetaldehyde + H+ + Nicotinamide adenine dinucleotide - reduced <-> Ethanol + Nicotinamide adenine dinucleotide  (cytosol)
   Genes: k141_42_110 or k141_54_190 or k141_71_25
   Rhea 25290, 25291; KEGG R00754; MetaNetX MNXR95725

14. Alcohol dehydrogenase (ethanol), EC 1.1.1.1, 1.1.1.71
   Ethanol + Nicotinamide adenine dinucleotide <-> Acetaldehyde + H+ + Nicotinamide adenine dinucleotide - reduced  (cytosol)
   Genes: k141_42_110 or k141_53_24 or k141_54_190 or k141_71_25
   Rhea 25290, 25291; KEGG R00754; MetaNetX MNXR95725

Genes: k141_53_24, k141_19_14, k141_42_125, k141_42_133, k141_54_190, k141_42_110, k141_71_25, k141_2_1, k141_2_17, k141_71_29, k141_42_145, k141_29_13, k141_29_14, k141_19_13